# Cardiolipin Biosynthesis CL(a-13:0/i-14:0/a-15:0/19:0) (SMP0498373)

Organism: Mus musculus
Category: Metabolite Pathway / Metabolic

## Summary
Cardiolipin (CL) is an important component of the inner mitochondrial membrane where it constitutes about 20% of the total lipid composition. It is essential for the optimal function of numerous enzymes that are involved in mitochondrial energy metabolism (Wikipedia). Cardiolipin biosynthesis occurs mainly in the mitochondria, but there also exists an alternative synthesis route for CDP-diacylglycerol that takes place in the endoplasmic reticulum. This second route may supplement this pathway. All membrane-localized enzymes are coloured dark green in the image. First, dihydroxyacetone phosphate (or glycerone phosphate) from glycolysis is used by the cytosolic enzyme glycerol-3-phosphate dehydrogenase [NAD(+)] to synthesize sn-glycerol 3-phosphate. Second, the mitochondrial outer membrane enzyme glycerol-3-phosphate acyltransferase esterifies an acyl-group to the sn-1 position of sn-glycerol 3-phosphate to form 1-acyl-sn-glycerol 3-phosphate (lysophosphatidic acid or LPA). Third, the enzyme 1-acyl-sn-glycerol-3-phosphate acyltransferase converts LPA into phosphatidic acid (PA or 1,2-diacyl-sn-glycerol 3-phosphate) by esterifying an acyl-group to the sn-2 position of the glycerol backbone. PA is then transferred to the inner mitochondrial membrane to continue cardiolipin synthesis. Fourth, magnesium-dependent phosphatidate cytidylyltransferase catalyzes the conversion of PA into CDP-diacylglycerol. Fifth, CDP-diacylglycerol--glycerol-3-phosphate 3-phosphatidyltransferase synthesizes phosphatidylglycerophosphate (PGP). Sixth, phosphatidylglycerophosphatase and protein-tyrosine phosphatase dephosphorylates PGP to form phosphatidylglycerol (PG). Last, cardiolipin synthase catalyzes the synthesis of cardiolipin by transferring a phosphatidyl group from a second CDP-diacylglycerol to PG. It requires a divalent metal cation cofactor.

## Reactions among these elements
1. Dihydroxyacetone phosphate + NADH => Glycerol 3-phosphate + NAD; enzyme: Glycerol-3-phosphate dehydrogenase [NAD(+)], cytoplasmic (Gpd1)
2. Anteisotridecanoyl-CoA + Glycerol 3-phosphate => Coenzyme A + LysoPA(a-13:0/0:0); enzyme: Glycerol-3-phosphate acyltransferase
3. LysoPA(a-13:0/0:0) + Isotetradecanoyl-CoA => PA(a-13:0/i-14:0) + Coenzyme A; enzyme: 1-Acyl-sn-glycerol-3-phosphate acyltransferase epsilon
4. Cytidine triphosphate + PA(a-13:0/i-14:0) => Pyrophosphate + CDP-DG(a-13:0/i-14:0); enzyme: Phosphatidate cytidylyltransferase 2
5. CDP-DG(a-13:0/i-14:0) + Glycerol 3-phosphate => PGP(a-13:0/i-14:0) + Cytidine monophosphate; enzyme: CDP-diacylglycerol--glycerol-3-phosphate 3-phosphatidyltransferase, mitochondrial

## Proteins
Glycerol-3-phosphate dehydrogenase [NAD(+)], cytoplasmic (Gpd1, P13707); Glycerol-3-phosphate dehydrogenase [NAD(+)], cytoplasmic (Gpd1, Q5DTS5); 1-Acyl-sn-glycerol-3-phosphate acyltransferase epsilon (Agpat5, Q9D1E8); 1-acyl-sn-glycerol-3-phosphate acyltransferase epsilon (Agpat5, Q8CGN6); Phosphatidate cytidylyltransferase 2 (Cds2, Q99L43); Phosphatidate cytidylyltransferase 2 (Cds2, Q6NSU1); CDP-diacylglycerol--glycerol-3-phosphate 3-phosphatidyltransferase, mitochondrial (Pgs1, Q8BHF7); CDP-diacylglycerol--glycerol-3-phosphate 3-phosphatidyltransferase, mitochondrial (Pgs1, Q8R4R7); Phosphatidylglycerophosphatase and protein-tyrosine phosphatase 1 (Ptpmt1, Q66GT5); Phosphatidylglycerophosphatase and protein-tyrosine phosphatase 1 (Ptpmt1, Q9D622); Glycerol-3-phosphate acyltransferase; Cardiolipin synthase

## Genes in the diagram
Gpam, Crls1

## Metabolites
Anteisotridecanoyl-CoA; CDP-DG(a-13:0/i-14:0); Coenzyme A; Cytidine monophosphate; Cytidine triphosphate; Dihydroxyacetone phosphate; Glycerol 3-phosphate; Hydrogen Ion; Isotetradecanoyl-CoA; LysoPA(a-13:0/0:0); NAD; NADH; PA(a-13:0/i-14:0); PG(16:0/16:0); PGP(a-13:0/i-14:0); Phosphate; Pyrophosphate; Water

## References
PMID 3027100, PMID 3755721, PMID 3015943, PMID 1721057, PMID 16682971, PMID 16141072